Lactobacillus antri DSM 16041 (Tjmoutinho/Lactobacillus): beta-Alanine metabolism
Organism: Limosilactobacillus antri DSM 16041
4 reactions and 4 genes.
The model file names no subsystems; reactions are grouped by the subsystem or pathway that their identifiers have in BiGG, VMH, KEGG or MetaCyc, so a group may be only a fragment of its pathway.

1. N-Acetyl-beta-alanine amidohydrolase (rxn00658_c), EC 3.5.1.21
   H2O + N-Acetyl-beta-alanine ⇌ Acetate + beta-Alanine  (cytosol)
   Genes: 525309_._3_._peg_._1891

2. 3-aminopropanal:NAD+ oxidoreductase (rxn00653_c), EC 1.2.1.-, 1.2.1.19, 1.2.1.3
   NADH + 2 H+ + beta-Alanine ⇌ H2O + NAD + 3-Aminopropanal  (cytosol)
   Genes: 525309_._3_._peg_._1219

3. beta-alanyl-CoA ammonia-lyase (acryloyl-CoA-forming) (rxn02182_c), EC 4.3.1.6
   beta-Alanyl-CoA ⇌ NH3 + Acrylyl-CoA  (cytosol)
   Genes: 525309_._3_._peg_._575

4. L-aspartate 1-carboxy-lyase (beta-alanine-forming) (rxn00346_c), EC 4.1.1.11, 4.1.1.15
   L-Aspartate + H+ → CO2 + beta-Alanine  (cytosol)
   Genes: 525309_._3_._peg_._904

Genes: 525309_._3_._peg_._1891, 525309_._3_._peg_._575, 525309_._3_._peg_._904, 525309_._3_._peg_._1219